A KEGG organism pathway
Organism: Clavispora lusitaniae ATCC 42720 (Eukaryotes > Fungi > Ascomycetes > Pichiomycetes)
Projected from a reference pathway through KEGG orthologs, so not all of it need apply to this organism.

[Interactions and regulation (reference wiring, genes placed by orthology)]
* CLUG_02180 [VPS45] binds CLUG_05396 [RBSN].
* CLUG_05481 [CHMP5] binds CLUG_05169 [VPS4].
* CLUG_05169 [VPS4] binds CLUG_01287 [VTA1].
* CLUG_00050 [CHMP7] binds CLUG_04470 [CHMP4A_B].
* CLUG_04470 [CHMP4A_B] binds CLUG_01727 [PDCD6IP].
* CLUG_01555 [CHMP1] binds the complex of CLUG_05169 [VPS4] + CLUG_01287 [VTA1] and CLUG_05226 [CHMP2A].
* CLUG_00966 [HGS] binds CLUG_05415 [STAM].

[Genes]
* CLUG_02802: similar to potential ADP-ribosylation factor [K07941]
* CLUG_04229: hypothetical protein [K00889; EC 2.7.1.68]
* CLUG_05909: hypothetical protein [K01115; EC 3.1.4.4]
* CLUG_02591: hypothetical protein [K11824]
* CLUG_04127: hypothetical protein [K11825]
* CLUG_05472: hypothetical protein [K11826]
* CLUG_03490: hypothetical protein [K11827]
* CLUG_01153: hypothetical protein [K12562]
* CLUG_03291: hypothetical protein [K12471]
* CLUG_00134: hypothetical protein [K12471]
* CLUG_05913: hypothetical protein [K12472]
* CLUG_02418: hypothetical protein [K10591; EC 2.3.2.26]
* CLUG_01521: hypothetical protein [K23612]
* CLUG_00090: similar to ARP2 [K17260]
* CLUG_04628: hypothetical protein [K18584]
* CLUG_01144: hypothetical protein [K05757]
* CLUG_03730: hypothetical protein [K05758]
* CLUG_01579: hypothetical protein [K05756]
* CLUG_03037: hypothetical protein [K05755]
* CLUG_01137: hypothetical protein [K05754]
* CLUG_02821: heat shock protein SSB1 [K03283]
* CLUG_01400: heat shock 70 kDa protein [K03283]
* CLUG_03234: heat shock protein SSA1 [K03283]
* CLUG_05413: hypothetical protein [K10364]
* CLUG_00342: hypothetical protein [K10365]
* CLUG_04135: hypothetical protein [K18467]
* CLUG_04408: hypothetical protein [K18466]
* CLUG_00035: hypothetical protein [K18468]
* CLUG_05670: hypothetical protein [K11839; EC 3.4.19.12]
* CLUG_00479: hypothetical protein [K07897; EC 3.6.5.2]
* CLUG_04451: hypothetical protein [K07897; EC 3.6.5.2]
* CLUG_00966: hypothetical protein [K12182]
* CLUG_05415: hypothetical protein [K04705]
* CLUG_05056: hypothetical protein [K12183]
* CLUG_04169: hypothetical protein [K12184]
* CLUG_04261: hypothetical protein [K12188]
* CLUG_00444: hypothetical protein [K12190]
* CLUG_01906: hypothetical protein [K12189]
* CLUG_01886: hypothetical protein [K12195]
* CLUG_04470: hypothetical protein [K12194]
* CLUG_04378: hypothetical protein [K12193]
* CLUG_05226: hypothetical protein [K12191]
* CLUG_00050: hypothetical protein [K15053]
* CLUG_05169: similar to potential vacuolar sorting ATPase [K12196]
* CLUG_01287: hypothetical protein [K12199]
* CLUG_01555: hypothetical protein [K12197]
* CLUG_05481: hypothetical protein [K12198]
* CLUG_02939: hypothetical protein [K19476]
* CLUG_01727: hypothetical protein [K12200]
* CLUG_03745: hypothetical protein [K17917]
* CLUG_00539: RHO1 protein [K04513]
* CLUG_00024: hypothetical protein [K07889]
* CLUG_02815: hypothetical protein [K07889]
* CLUG_05396: hypothetical protein [K12481]
* CLUG_02180: hypothetical protein [K12479]
* CLUG_02889: hypothetical protein [K17919]
* CLUG_04574: similar to Sec4p [K07901]
* CLUG_00366: similar to Rab11b-prov protein [K07905]
* CLUG_03848: hypothetical protein [K10396; EC 5.6.1.3]
* CLUG_03902: cell division control protein 42 [K04393]
* CLUG_02364: hypothetical protein [K12486]
* CLUG_01502: hypothetical protein [K12486]
* CLUG_02363: hypothetical protein [K12486]
* CLUG_04811: hypothetical protein [K12488]
* CLUG_01715: hypothetical protein [K12492]
* CLUG_00891: hypothetical protein [K12493]
* CLUG_04161: hypothetical protein [K18442]
* CLUG_04405: similar to Gea2p [K18443]
* CLUG_01960: ADP-ribosylation factor 1 [K07937]
* CLUG_01013: ADP-ribosylation factor 1 [K07937]

Name of this pathway: Endocytosis - Clavispora lusitaniae ATCC 42720
KEGG pathway clu04144
Class: Cellular Processes > Transport and catabolism

Endocytosis is a mechanism for cells to remove ligands, nutrients, and plasma membrane (PM) proteins, and lipids from the cell surface, bringing them into the cell interior. Transmembrane proteins entering through clathrin-dependent endocytosis (CDE) have sequences in their cytoplasmic domains that bind to the APs (adaptor-related protein complexes) and enable their rapid removal from the PM. In addition to APs and clathrin, there are numerous accessory proteins including dynamin. Depending on the various proteins that enter the endosome membrane, these cargoes are sorted to distinct destinations. Some cargoes, such as nutrient receptors, are recycled back to the PM. Ubiquitylated membrane proteins, such as activated growth-factor receptors, are sorted into intraluminal vesicles and eventually end up in the lysosome lumen via multivesicular endosomes (MVEs). There are distinct mechanisms of clathrin-independent endocytosis (CIE) depending upon the cargo and the cell type.
